Tricarboxylic acid cycle and glyoxylate/dicarboxylate metabolism in Homo sapiens
Subsystem of blankName (saracardoso/Metabolic_Models), a genome-scale metabolic model of Homo sapiens. It holds 47 reactions and 53 genes.

reaction | equation | compartment | EC | gene rule | PMID
MAR04111 | H+ + oxalosuccinate → AKG + CO2 | cytosol | 1.1.1.42 | IDH1 or IDH2 | 16489927, 9866202
MAR04112 | H+ + oxalosuccinate → AKG + CO2 | mitochondria | 1.1.1.42 | IDH1 or IDH2 | 16489927, 9866202
MAR04209 | AKG + H+ + thiamin-PP → 3-carboxy-1-hydroxypropyl-ThPP + CO2 | mitochondria | 1.2.4.2 | OGDH or DHTKD1 or OGDHL | 10676873, 3207422 Closed in the default model.
MAR06413 | 3-carboxy-1-hydroxypropyl-ThPP + lipoamide → S-succinyldihydrolipoamide + thiamin-PP | mitochondria | 1.2.4.2 | OGDH or DHTKD1 or OGDHL | 10676873 Closed in the default model.
MAR06414 | CoA + S-succinyldihydrolipoamide ⇌ dihydrolipoamide + succinyl-CoA | mitochondria | 2.3.1.61 | DLST | 8076640, 9620315
MAR03787 | acetoacetate + succinyl-CoA → acetoacetyl-CoA + succinate | mitochondria | 2.8.3.5 | OXCT1 or OXCT2 | 8751852 Closed in the default model.
MAR04147 | CoA + GTP + succinate ⇌ GDP + Pi + succinyl-CoA | mitochondria | 6.2.1.4 | (SUCLG1 and SUCLG2) or (SUCLA2 and SUCLG1) | 2943604, 3422742, 3956747, 9765291
MAR04152 | ADP + Pi + succinyl-CoA ⇌ ATP + CoA + succinate | mitochondria | 6.2.1.5 | (SUCLG1 and SUCLG2) or (SUCLA2 and SUCLG1) | 2943604, 3956747, 9765291
MAR04652 | fumarate + ubiquinol ⇌ succinate + ubiquinone | mitochondria | 1.3.5.1 | SDHA and SDHB and SDHC and SDHD | 2843227
MAR08743 | FADH2 + fumarate ⇌ FAD + succinate | mitochondria | 1.3.5.1 | SDHA and SDHB and SDHC and SDHD | -
MAR05297 | AKG + CoA + NAD+ → CO2 + NADH + succinyl-CoA | mitochondria | 1.2.4.2 | DLD and OGDH and DLST | 18004749, 18206986, 3207422
MAR06411 | AKG + H+ + lipoamide → CO2 + S-succinyldihydrolipoamide | mitochondria | 1.2.4.2 | OGDH or DHTKD1 or OGDHL | 10676873
MAR04113 | H+ + oxalosuccinate → AKG + CO2 | peroxisome | 1.1.1.42 | IDH1 or IDH2 | 16489927, 9866202
MAR04149 | ATP + citrate + CoA → acetyl-CoA + ADP + OAA + Pi | cytosol | 2.3.3.8 | ACLY | 1371749, 7417478
MAR04139 | H+ + NADH + OAA ⇌ malate + NAD+ | cytosol | 1.1.1.37 | MDH1 or MDH1B | 6625603, 7305925
MAR04408 | fumarate + H2O → malate | cytosol | 4.2.1.2 | FH | 7287666 Closed in the default model.
MAR04410 | fumarate + H2O ⇌ malate | mitochondria | 4.2.1.2 | FH | 7287666
MAR04141 | H+ + NADH + OAA ⇌ malate + NAD+ | mitochondria | 1.1.1.37 | MDH2 | 6625603, 7305925
MAR04454 | citrate → isocitrate | cytosol | 4.2.1.3 | ACO1 or IREB2 | 15263083, 16511074 Closed in the default model.
MAR00710 | isocitrate + NADP+ → AKG + CO2 + NADPH | cytosol | 1.1.1.42 | IDH1 or IDH2 | 10521434, 15173171
MAR04585 | H+ + NADPH + oxalosuccinate ⇌ isocitrate + NADP+ | cytosol | 1.1.1.42 | IDH1 or IDH2 | 10521434, 16489927, 9866202
MAR04458 | cis-aconitate + H2O → citrate | mitochondria | 4.2.1.3 | ACO2 or ACO1 | 15263083, 16511074 Closed in the default model.
MAR04145 | citrate + CoA + H+ → acetyl-CoA + H2O + OAA | mitochondria | 2.3.3.1, 2.3.3.3 | CS | 12549038 Closed in the default model.
MAR04456 | citrate → isocitrate | mitochondria | 4.2.1.3 | ACO2 or ACO1 | 15263083, 16511074 Closed in the default model.
MAR03957 | isocitrate + NAD+ → AKG + CO2 + NADH | mitochondria | 1.1.1.41 | IDH3G or IDH3B or IDH3A | - Closed in the default model.
MAR03958 | isocitrate + NADP+ → AKG + CO2 + NADPH | mitochondria | 1.1.1.42 | IDH1 or IDH2 | -
MAR04586 | H+ + NADPH + oxalosuccinate ⇌ isocitrate + NADP+ | mitochondria | 1.1.1.42 | IDH1 or IDH2 | 10521434, 16489927, 9866202
MAR04588 | H+ + NADH + oxalosuccinate ⇌ isocitrate + NAD+ | mitochondria | 1.1.1.42 | IDH1 or IDH2 | 10521434, 16489927, 18484410, 9866202
MAR05294 | citrate → acetate + OAA | mitochondria | 4.1.-.- | CLYBL | 11741334 Closed in the default model.
MAR04465 | H+ + hydroxypyruvate + NADPH → glycerate + NADP+ | cytosol | 1.1.1.79, 1.1.1.81 | GRHPR | 2689175, 4835376, 8120891, 9463747 Closed in the default model.
MAR08781 | ATP + glycerate → 2-phospho-D-glycerate + ADP + H+ | cytosol | - | - | - Closed in the default model.
MAR04587 | H+ + NADPH + oxalosuccinate ⇌ isocitrate + NADP+ | peroxisome | 1.1.1.42 | IDH1 or IDH2 | 10521434, 16489927, 9866202
MAR04589 | cis-aconitate + H2O → isocitrate | mitochondria | 4.2.1.3 | ACO2 or ACO1 | 15263083, 16511074 Closed in the default model.
MAR07706 | glycolate + O2 → glyoxalate + H2O2 | peroxisome | 1.1.3.15 | HAO1 or HAO2 | - Closed in the default model.
MAR07704 | glyoxalate + H2O + O2 → H+ + H2O2 + oxalate | peroxisome | 1.1.3.15 | HAO1 or HAO2 | - Closed in the default model.
MAR08772 | ATP + D-xylulose → ADP + D-xylulose-1-phosphate + H+ | cytosol | 2.7.1.3 | KHK | - Closed in the default model.
MAR08773 | D-xylulose-1-phosphate → DHAP + glycolaldehyde | cytosol | 4.1.2.13 | ALDOC or ALDOB or ALDOA or LOC112694756 | - Closed in the default model.
MAR08775 | glycolaldehyde + H2O + NAD+ → glycolate + 2 H+ + NADH | cytosol | 1.2.1.4, 1.2.1.5 | ALDH3B1 or ALDH3A2 or ALDH3A1 or ALDH3B2 or ALDH9A1 or ALDH7A1 or ALDH1A3 | -
MAR08774 | H+ + hydroxypyruvate → CO2 + glycolaldehyde | cytosol | - | - | -
MAR08777 | H+ + hydroxypyruvate → CO2 + glycolaldehyde | mitochondria | - | - | - Closed in the default model.
MAR08778 | glycolaldehyde + H2O + NAD+ → glycolate + 2 H+ + NADH | mitochondria | 1.2.1.3 | ALDH3A2 or ALDH2 or ALDH1B1 or ALDH9A1 or ALDH7A1 | - Closed in the default model.
MAR08779 | glyoxalate + H+ + NADPH → glycolate + NADP+ | mitochondria | - | GRHPR | - Closed in the default model.
MAR08780 | glyoxalate + H2O + NAD+ → 2 H+ + NADH + oxalate | cytosol | 1.1.1.27 | LDHB or UEVLD or LDHC or LDHAL6A or LDHD or LDHAL6B | -
MAR08782 | H+ + hydroxypyruvate + NADH → glycerate + NAD+ | cytosol | 1.1.1.79, 1.1.1.81 | GRHPR | -
Hydroxypyruvate Reductase (NADH) | 3 H+ + 2 hydroxypyruvate + NADH → NAD+ + 2 (S)-Glycerate | cytosol | 1.1.1.27 | (LDHB and LDHA) or LDHB or LDHA or LDHC or LDHAL6A or LDHD or LDHAL6B | 14635115, 5635456
Malate Dehydrogenase, Peroxisomal | NAD+ + malate → H+ + NADH + OAA | peroxisome | - | - | 17173541 Closed in the default model.
Citrate Lyase | citrate → acetate + OAA | cytosol | 4.1.3.6 | CLYBL | 11741334 Closed in the default model.